A KEGG organism pathway
Organism: Salmonella enterica subsp. enterica serovar Typhimurium 14028S (Prokaryotes > Bacteria > Enterobacteria > Salmonella)
Genes are placed on KEGG's reference pathway by orthology. The organism may not use every step.

Reactions
* 3-Hydroxyanthranilate => Cinnavalininate. 2 3-Hydroxyanthranilate + 4 Oxygen <=> Cinnavalininate + 2 Superoxide + 2 Hydrogen peroxide + 2 H+ (R02670, EC 1.11.1.21, 1.11.1.6). Catalysed by catalase: katE (STM14_1600); catalase-peroxidase: katG (STM14_4936).
* Indolepyruvate => Indole-3-acetaldehyde. Indolepyruvate <=> Indole-3-acetaldehyde + CO2 (R01974, EC 4.1.1.74). Catalysed by indolepyruvate decarboxylase: STM14_2958.
* 2-Oxoadipate => Glutaryl-CoA. 2-Oxoadipate + CoA + NAD+ <=> Glutaryl-CoA + CO2 + NADH + H+ (R01933, EC 1.2.1.-). Catalysed by dihydrolipoyl dehydrogenase: lpdA (STM14_0185); 2-oxoglutarate dehydrogenase E2 component (dihydrolipoamide succinyltransferase): sucB (STM14_0856).
* Crotonoyl-CoA => (S)-3-Hydroxybutanoyl-CoA. (S)-3-Hydroxybutanoyl-CoA <=> Crotonoyl-CoA + H2O (R03026, EC 4.2.1.17). Catalysed by 3-hydroxyacyl-CoA dehydrogenase / enoyl-CoA hydratase / 3-hydroxybutyryl-CoA epimerase: fadJ (STM14_2937); 3-hydroxyacyl-CoA dehydrogenase / enoyl-CoA hydratase / 3-hydroxybutyryl-CoA epimerase / enoyl-CoA isomerase: fadB (STM14_4789).
* (S)-3-Hydroxybutanoyl-CoA => Acetoacetyl-CoA. (S)-3-Hydroxybutanoyl-CoA + NAD+ <=> Acetoacetyl-CoA + NADH + H+ (R01975, EC 1.1.1.35). Catalysed by 3-hydroxyacyl-CoA dehydrogenase / enoyl-CoA hydratase / 3-hydroxybutyryl-CoA epimerase: fadJ; 3-hydroxyacyl-CoA dehydrogenase / enoyl-CoA hydratase / 3-hydroxybutyryl-CoA epimerase / enoyl-CoA isomerase: fadB.
* Acetoacetyl-CoA => Acetyl-CoA. 2 Acetyl-CoA <=> CoA + Acetoacetyl-CoA (R00238, EC 2.3.1.9). Catalysed by acetyl-CoA C-acetyltransferase: yqeF (STM14_3646).

The pathway described above: Tryptophan metabolism - Salmonella enterica subsp. enterica serovar Typhimurium 14028S
KEGG pathway seo00380
Class: Metabolism > Amino acid metabolism
